One subsystem of GCA_003479805.1 (dienerlab/2026_strain_course), a genome-scale metabolic model of an organism or community that the file does not name: 15 reactions and 11 genes.

1. cellobiose glucohydrolase, EC 3.2.1.21
   H2O + CELB → 2 beta-D-Glucose  (cytosol)
   Genes: QUHV01000001_1_140 or QUHV01000001_1_215 or QUHV01000001_1_218 or QUHV01000002_1_50 or QUHV01000004_1_12 or QUHV01000004_1_33 or QUHV01000004_1_84 or QUHV01000004_1_85 or QUHV01000004_1_95 or QUHV01000005_1_47 or QUHV01000019_1_19

2. cellobiose glucohydrolase, EC 3.2.1.21
   H2O + CELB → 2 D-Glucose  (cytosol)
   Genes: QUHV01000001_1_140 or QUHV01000001_1_215 or QUHV01000001_1_218 or QUHV01000002_1_50 or QUHV01000004_1_12 or QUHV01000004_1_33 or QUHV01000004_1_84 or QUHV01000004_1_85 or QUHV01000004_1_95 or QUHV01000005_1_47 or QUHV01000019_1_19

3. beta-glucosidase (methyl-alpha-D-glucoside), EC 3.2.1.21
   H2O + alpha-Methyl-D-glucoside ⇌ D-Glucose + Methanol  (cytosol)
   Genes: QUHV01000001_1_140 or QUHV01000001_1_215 or QUHV01000001_1_218 or QUHV01000002_1_50 or QUHV01000004_1_12 or QUHV01000004_1_33 or QUHV01000004_1_84 or QUHV01000004_1_85 or QUHV01000004_1_95 or QUHV01000005_1_47 or QUHV01000019_1_19

4. beta-glucosidase, EC 3.2.1.21
   H2O + beta-Methylglucoside ⇌ D-Glucose + Methanol  (cytosol)
   Genes: QUHV01000001_1_140 or QUHV01000001_1_215 or QUHV01000001_1_218 or QUHV01000002_1_50 or QUHV01000004_1_12 or QUHV01000004_1_33 or QUHV01000004_1_84 or QUHV01000004_1_85 or QUHV01000004_1_95 or QUHV01000005_1_47 or QUHV01000019_1_19

5. beta-D-Glucosyl-2-coumarinate glucohydrolase, EC 3.2.1.21
   H2O + beta-D-Glucosyl-2-coumarinate → D-Glucose + 2-Coumarinate  (cytosol)
   Genes: QUHV01000001_1_140 or QUHV01000001_1_215 or QUHV01000001_1_218 or QUHV01000002_1_50 or QUHV01000004_1_12 or QUHV01000004_1_33 or QUHV01000004_1_84 or QUHV01000004_1_85 or QUHV01000004_1_95 or QUHV01000005_1_47 or QUHV01000019_1_19

6. D-Glucoside glucohydrolase, EC 3.2.1.21
   H2O + D-Glucoside → D-Glucose + ROH  (cytosol)
   Genes: QUHV01000001_1_140 or QUHV01000001_1_215 or QUHV01000001_1_218 or QUHV01000002_1_50 or QUHV01000004_1_12 or QUHV01000004_1_33 or QUHV01000004_1_84 or QUHV01000004_1_85 or QUHV01000004_1_95 or QUHV01000005_1_47 or QUHV01000019_1_19

7. Cyanoglycoside glucohydrolase, EC 3.2.1.21
   H2O + Cyanoglycoside → D-Glucose + Cyanohydrin  (cytosol)
   Genes: QUHV01000001_1_140 or QUHV01000001_1_215 or QUHV01000001_1_218 or QUHV01000002_1_50 or QUHV01000004_1_12 or QUHV01000004_1_33 or QUHV01000004_1_84 or QUHV01000004_1_85 or QUHV01000004_1_95 or QUHV01000005_1_47 or QUHV01000019_1_19

8. cellobiose glucohydrolase, EC 3.2.1.21
   H2O + beta-Cellobiose → 2 beta-D-Glucose  (cytosol)
   Genes: QUHV01000001_1_140 or QUHV01000001_1_215 or QUHV01000001_1_218 or QUHV01000002_1_50 or QUHV01000004_1_12 or QUHV01000004_1_33 or QUHV01000004_1_84 or QUHV01000004_1_85 or QUHV01000004_1_95 or QUHV01000005_1_47 or QUHV01000019_1_19

9. cellobiose glucohydrolase, EC 3.2.1.21
   H2O + alpha-Cellobiose → 2 ALPHA-D-GLUCOSE  (cytosol)
   Genes: QUHV01000001_1_140 or QUHV01000001_1_215 or QUHV01000001_1_218 or QUHV01000002_1_50 or QUHV01000004_1_12 or QUHV01000004_1_33 or QUHV01000004_1_84 or QUHV01000004_1_85 or QUHV01000004_1_95 or QUHV01000005_1_47 or QUHV01000019_1_19

10. Cyanoglycoside glucohydrolase, EC 3.2.1.21
   H2O + Cyanoglycoside → beta-D-Glucose + Cyanohydrin  (cytosol)
   Genes: QUHV01000001_1_140 or QUHV01000001_1_215 or QUHV01000001_1_218 or QUHV01000002_1_50 or QUHV01000004_1_12 or QUHV01000004_1_33 or QUHV01000004_1_84 or QUHV01000004_1_85 or QUHV01000004_1_95 or QUHV01000005_1_47 or QUHV01000019_1_19

11. Cyanoglycoside glucohydrolase, EC 3.2.1.21
   H2O + Cyanoglycoside → Cyanohydrin + ALPHA-D-GLUCOSE  (cytosol)
   Genes: QUHV01000001_1_140 or QUHV01000001_1_215 or QUHV01000001_1_218 or QUHV01000002_1_50 or QUHV01000004_1_12 or QUHV01000004_1_33 or QUHV01000004_1_84 or QUHV01000004_1_85 or QUHV01000004_1_95 or QUHV01000005_1_47 or QUHV01000019_1_19

12. beta-D-Glucosyl-2-coumarinate glucohydrolase, EC 3.2.1.21
   H2O + beta-D-Glucosyl-2-coumarinate → beta-D-Glucose + 2-Coumarinate  (cytosol)
   Genes: QUHV01000001_1_140 or QUHV01000001_1_215 or QUHV01000001_1_218 or QUHV01000002_1_50 or QUHV01000004_1_12 or QUHV01000004_1_33 or QUHV01000004_1_84 or QUHV01000004_1_85 or QUHV01000004_1_95 or QUHV01000005_1_47 or QUHV01000019_1_19

13. beta-D-Glucosyl-2-coumarinate glucohydrolase, EC 3.2.1.21
   H2O + beta-D-Glucosyl-2-coumarinate → 2-Coumarinate + ALPHA-D-GLUCOSE  (cytosol)
   Genes: QUHV01000001_1_140 or QUHV01000001_1_215 or QUHV01000001_1_218 or QUHV01000002_1_50 or QUHV01000004_1_12 or QUHV01000004_1_33 or QUHV01000004_1_84 or QUHV01000004_1_85 or QUHV01000004_1_95 or QUHV01000005_1_47 or QUHV01000019_1_19

14. 1,4-beta-D-Glucan glucohydrolase, EC 3.2.1.21
   H2O + Cellulose → beta-D-Glucose  (cytosol)
   Genes: QUHV01000001_1_140 or QUHV01000001_1_215 or QUHV01000001_1_218 or QUHV01000002_1_50 or QUHV01000004_1_12 or QUHV01000004_1_33 or QUHV01000004_1_84 or QUHV01000004_1_85 or QUHV01000004_1_95 or QUHV01000005_1_47 or QUHV01000019_1_19

15. Extracellular cellulose degradation, EC 3.2.1.21
   499 H2O + Cellulose-e0 → 500 D-Glucose  (extracellular space)
   Genes: QUHV01000001_1_140 or QUHV01000001_1_215 or QUHV01000001_1_218 or QUHV01000002_1_50 or QUHV01000004_1_12 or QUHV01000004_1_33 or QUHV01000004_1_84 or QUHV01000004_1_85 or QUHV01000004_1_95 or QUHV01000005_1_47 or QUHV01000019_1_19

Subsystem: alpha-tomatine degradation